2-Oxocarboxylic acid metabolism - Halothiobacillus neapolitanus
KEGG pathway hna01210
Organism: Halothiobacillus neapolitanus (Prokaryotes > Bacteria > other Gammaproteobacteria > Halothiobacillus)
Genes are placed on KEGG's reference pathway by orthology. The organism may not use every step.
Class: Pathway map

[Valine/isoleucine biosynthesis, pyruvate => valine / 2-oxobutanoate => isoleucine (module M00019, complete in this genome)]
1. Pyruvate => (S)-2-Acetolactate. (S)-2-Acetolactate + CO2 <=> 2 Pyruvate (R00226, EC 2.2.1.6). Catalysed by acetolactate synthase I/II/III large subunit: Hneap_1902; acetolactate synthase I/III small subunit: Hneap_1901.
2. (S)-2-Acetolactate <=> 3-Hydroxy-3-methyl-2-oxobutanoic acid (R05071, EC 1.1.1.86). Catalysed by ketol-acid reductoisomerase: Hneap_1900.
3. 3-Hydroxy-3-methyl-2-oxobutanoic acid => (R)-2,3-Dihydroxy-3-methylbutanoate. (R)-2,3-Dihydroxy-3-methylbutanoate + NADP+ <=> 3-Hydroxy-3-methyl-2-oxobutanoic acid + NADPH + H+ (R04440, EC 1.1.1.86). Catalysed by ketol-acid reductoisomerase: Hneap_1900.
  Alternative to steps 2-3: (S)-2-Acetolactate => (R)-2,3-Dihydroxy-3-methylbutanoate. (R)-2,3-Dihydroxy-3-methylbutanoate + NADP+ <=> (S)-2-Acetolactate + NADPH + H+ (R04439, EC 1.1.1.86). Catalysed by ketol-acid reductoisomerase: Hneap_1900.
4. (R)-2,3-Dihydroxy-3-methylbutanoate => 3-Methyl-2-oxobutanoic acid. (R)-2,3-Dihydroxy-3-methylbutanoate <=> 3-Methyl-2-oxobutanoic acid + H2O (R04441, EC 4.2.1.9). Catalysed by dihydroxy-acid dehydratase: Hneap_1151.
5. 3-Methyl-2-oxobutanoic acid <=> L-Valine. L-Valine + 2-Oxoglutarate <=> 3-Methyl-2-oxobutanoic acid + L-Glutamate (R01214, EC 2.6.1.42). Catalysed by branched-chain amino acid aminotransferase: Hneap_2135.
6. New starting compound: 2-Oxobutanoate => (S)-2-Aceto-2-hydroxybutanoate. Pyruvate + 2-Oxobutanoate <=> (S)-2-Aceto-2-hydroxybutanoate + CO2 (R08648, EC 2.2.1.6). Catalysed by acetolactate synthase I/II/III large subunit: Hneap_1902; acetolactate synthase I/III small subunit: Hneap_1901.
7. (S)-2-Aceto-2-hydroxybutanoate <=> (R)-3-Hydroxy-3-methyl-2-oxopentanoate (R05069, EC 1.1.1.86). Catalysed by ketol-acid reductoisomerase: Hneap_1900.
8. (R)-3-Hydroxy-3-methyl-2-oxopentanoate => (R)-2,3-Dihydroxy-3-methylpentanoate. (R)-2,3-Dihydroxy-3-methylpentanoate + NADP+ <=> (R)-3-Hydroxy-3-methyl-2-oxopentanoate + NADPH + H+ (R05068, EC 1.1.1.86). Catalysed by ketol-acid reductoisomerase: Hneap_1900.
9. (R)-2,3-Dihydroxy-3-methylpentanoate => (S)-3-Methyl-2-oxopentanoic acid. (R)-2,3-Dihydroxy-3-methylpentanoate <=> (S)-3-Methyl-2-oxopentanoic acid + H2O (R05070, EC 4.2.1.9). Catalysed by dihydroxy-acid dehydratase: Hneap_1151.
10. (S)-3-Methyl-2-oxopentanoic acid <=> L-Isoleucine. L-Isoleucine + 2-Oxoglutarate <=> (S)-3-Methyl-2-oxopentanoic acid + L-Glutamate (R02199, EC 2.6.1.42). Catalysed by branched-chain amino acid aminotransferase: Hneap_2135.

[Citrate cycle, first carbon oxidation, oxaloacetate => 2-oxoglutarate (module M00010, complete in this genome)]
1. Oxaloacetate + Acetyl-CoA => Citrate. Citrate + CoA <=> Acetyl-CoA + H2O + Oxaloacetate (R00351, EC 2.3.3.1). Catalysed by citrate synthase: Hneap_2141.
2. Citrate => Isocitrate. Citrate <=> cis-Aconitate + H2O (R01325, EC 4.2.1.3). Catalysed by aconitate hydratase 2 / 2-methylisocitrate dehydratase: Hneap_1064. Then: Isocitrate <=> cis-Aconitate + H2O (R01900, EC 4.2.1.3). Catalysed by aconitate hydratase 2 / 2-methylisocitrate dehydratase: Hneap_1064. Alternatively: Citrate <=> Isocitrate (R01324, EC 4.2.1.3). Catalysed by aconitate hydratase 2 / 2-methylisocitrate dehydratase: Hneap_1064.
3. Isocitrate => 2-Oxoglutarate. Isocitrate + NADP+ <=> Oxalosuccinate + NADPH + H+ (R01899, EC 1.1.1.42). Catalysed by isocitrate dehydrogenase: Hneap_0618. Then: Oxalosuccinate <=> 2-Oxoglutarate + CO2 (R00268, EC 1.1.1.42). Catalysed by isocitrate dehydrogenase: Hneap_0618. Alternatively: Isocitrate + NADP+ <=> 2-Oxoglutarate + CO2 + NADPH + H+ (R00267, EC 1.1.1.42). Catalysed by isocitrate dehydrogenase: Hneap_0618.

[Ornithine biosynthesis, glutamate => ornithine (module M00028, complete in this genome)]
1. L-Glutamate => N-Acetyl-L-glutamate. Acetyl-CoA + L-Glutamate <=> CoA + N-Acetyl-L-glutamate (R00259, EC 2.3.1.1). Catalysed by glutamate N-acetyltransferase / amino-acid N-acetyltransferase: Hneap_1997; amino-acid N-acetyltransferase: Hneap_1344.
2. N-Acetyl-L-glutamate => N-Acetyl-L-glutamate 5-phosphate. ATP + N-Acetyl-L-glutamate <=> ADP + N-Acetyl-L-glutamate 5-phosphate (R02649, EC 2.7.2.8). Catalysed by acetylglutamate kinase: Hneap_0179.
3. N-Acetyl-L-glutamate 5-phosphate => N-Acetyl-L-glutamate 5-semialdehyde. N-Acetyl-L-glutamate 5-semialdehyde + Orthophosphate + NADP+ <=> N-Acetyl-L-glutamate 5-phosphate + NADPH + H+ (R03443, EC 1.2.1.38). Catalysed by N-acetyl-gamma-glutamyl-phosphate reductase: Hneap_2143.
4. N-Acetyl-L-glutamate 5-semialdehyde => N-Acetylornithine. N-Acetylornithine + 2-Oxoglutarate <=> N-Acetyl-L-glutamate 5-semialdehyde + L-Glutamate (R02283, EC 2.6.1.11). Catalysed by acetylornithine/N-succinyldiaminopimelate aminotransferase: Hneap_1346.
5. N-Acetylornithine => L-Ornithine. N-Acetylornithine + H2O <=> Acetate + L-Ornithine (R00669, EC 3.5.1.16). Catalysed by acetylornithine deacetylase: Hneap_1225. Alternatively: N-Acetylornithine + L-Glutamate <=> L-Ornithine + N-Acetyl-L-glutamate (R02282, EC 2.3.1.35). Catalysed by glutamate N-acetyltransferase / amino-acid N-acetyltransferase: Hneap_1997.

[Leucine biosynthesis, 2-oxoisovalerate => 2-oxoisocaproate (module M00432, complete in this genome)]
1. 3-Methyl-2-oxobutanoic acid + Acetyl-CoA => alpha-Isopropylmalate. alpha-Isopropylmalate + CoA <=> Acetyl-CoA + 3-Methyl-2-oxobutanoic acid + H2O (R01213, EC 2.3.3.13). Catalysed by 2-isopropylmalate synthase: Hneap_1576.
2. alpha-Isopropylmalate => (2R,3S)-3-Isopropylmalate. alpha-Isopropylmalate <=> 2-Isopropylmaleate + H2O (R03968, EC 4.2.1.33). Catalysed by 3-isopropylmalate/(R)-2-methylmalate dehydratase large subunit: Hneap_1719; 3-isopropylmalate/(R)-2-methylmalate dehydratase small subunit: Hneap_1718. Then: (2R,3S)-3-Isopropylmalate <=> 2-Isopropylmaleate + H2O (R04001, EC 4.2.1.33). Catalysed by 3-isopropylmalate/(R)-2-methylmalate dehydratase large subunit: Hneap_1719; 3-isopropylmalate/(R)-2-methylmalate dehydratase small subunit: Hneap_1718.
3. (2R,3S)-3-Isopropylmalate => 4-Methyl-2-oxopentanoate. (2R,3S)-3-Isopropylmalate + NAD+ <=> (2S)-2-Isopropyl-3-oxosuccinate + NADH + H+ (R04426, EC 1.1.1.85). Catalysed by 3-isopropylmalate dehydrogenase: Hneap_1716. Then: 4-Methyl-2-oxopentanoate + CO2 <=> (2S)-2-Isopropyl-3-oxosuccinate (R01652). Non-enzymatic.

[Ectoine biosynthesis, aspartate => ectoine (module M00033, complete in this genome)]
1. L-Aspartate => 4-Phospho-L-aspartate. ATP + L-Aspartate <=> ADP + 4-Phospho-L-aspartate (R00480, EC 2.7.2.4). Catalysed by aspartate kinase: Hneap_0358.
2. 4-Phospho-L-aspartate => L-Aspartate 4-semialdehyde. L-Aspartate 4-semialdehyde + Orthophosphate + NADP+ <=> 4-Phospho-L-aspartate + NADPH + H+ (R02291, EC 1.2.1.11). Catalysed by aspartate-semialdehyde dehydrogenase: Hneap_1715.
3. L-Aspartate 4-semialdehyde => L-2,4-Diaminobutanoate. L-Glutamate + L-Aspartate 4-semialdehyde <=> 2-Oxoglutarate + L-2,4-Diaminobutanoate (R06977, EC 2.6.1.76). Catalysed by diaminobutyrate-2-oxoglutarate transaminase: Hneap_0195, Hneap_2200.
4. L-2,4-Diaminobutanoate => N(gamma)-Acetyldiaminobutyrate. L-2,4-Diaminobutanoate + Acetyl-CoA <=> N(gamma)-Acetyldiaminobutyrate + CoA (R06978, EC 2.3.1.178). Catalysed by L-2,4-diaminobutyric acid acetyltransferase: Hneap_0194.
5. N(gamma)-Acetyldiaminobutyrate => Ectoine. N(gamma)-Acetyldiaminobutyrate <=> H2O + Ectoine (R06979, EC 4.2.1.108). Catalysed by L-ectoine synthase: Hneap_0196.

[Isoleucine biosynthesis, pyruvate => 2-oxobutanoate (module M00535, partly present)]
1. Pyruvate => (R)-2-Methylmalate. Reaction R07399. No gene is listed for this step.
2. (R)-2-Methylmalate => 2-Methylmaleate. (R)-2-Methylmalate <=> 2-Methylmaleate + H2O (R03896, EC 4.2.1.35). Catalysed by 3-isopropylmalate/(R)-2-methylmalate dehydratase large subunit: Hneap_1719; 3-isopropylmalate/(R)-2-methylmalate dehydratase small subunit: Hneap_1718.
3. 2-Methylmaleate => D-erythro-3-Methylmalate. 2-Methylmaleate + H2O <=> D-erythro-3-Methylmalate (R03898, EC 4.2.1.35). Catalysed by 3-isopropylmalate/(R)-2-methylmalate dehydratase large subunit: Hneap_1719; 3-isopropylmalate/(R)-2-methylmalate dehydratase small subunit: Hneap_1718.
4. D-erythro-3-Methylmalate => 2-Oxobutanoate. 2-Oxobutanoate + CO2 + NADH + H+ <=> D-erythro-3-Methylmalate + NAD+ (R00994, EC 1.1.1.85). Catalysed by 3-isopropylmalate dehydrogenase: Hneap_1716.

[Further reactions]
  Links 2-Oxoglutarate + L-Phenylalanine and L-Glutamate + Phenylpyruvate. L-Phenylalanine + 2-Oxoglutarate <=> Phenylpyruvate + L-Glutamate (R00694, EC 2.6.1.1). Catalysed by aspartate aminotransferase: Hneap_0353.
  Links 2-Oxoglutarate + L-Tyrosine and L-Glutamate + 3-(4-Hydroxyphenyl)pyruvate. L-Tyrosine + 2-Oxoglutarate <=> 3-(4-Hydroxyphenyl)pyruvate + L-Glutamate (R00734, EC 2.6.1.1). Catalysed by aspartate aminotransferase: Hneap_0353.
  2-Oxoglutarate => Succinyl-CoA. 2-Oxoglutarate + CoA + NAD+ <=> Succinyl-CoA + CO2 + NADH + H+ (R08549, EC 1.2.1.105). Catalysed by dihydrolipoyl dehydrogenase: Hneap_1554.
  2-Oxoadipate => Glutaryl-CoA. 2-Oxoadipate + CoA + NAD+ <=> Glutaryl-CoA + CO2 + NADH + H+ (R01933, EC 1.2.1.-). Catalysed by dihydrolipoyl dehydrogenase: Hneap_1554.
  Pyruvate => Acetyl-CoA. Pyruvate + CoA + NAD+ <=> Acetyl-CoA + CO2 + NADH + H+ (R00209, EC 1.2.1.104). Catalysed by pyruvate dehydrogenase E1 component: Hneap_1552; dihydrolipoyl dehydrogenase: Hneap_1554; pyruvate dehydrogenase E2 component (dihydrolipoyllysine-residue acetyltransferase): Hneap_1553.
  3-Methyl-2-oxobutanoic acid => 2-Methylpropanoyl-CoA. 3-Methyl-2-oxobutanoic acid + CoA + NAD+ <=> 2-Methylpropanoyl-CoA + CO2 + NADH + H+ (R01210, EC 1.2.1.25). Catalysed by dihydrolipoyl dehydrogenase: Hneap_1554.
  2-Oxobutanoate <=> (S)-2-Aminobutanoate. (S)-2-Aminobutanoate + 2-Oxoglutarate <=> 2-Oxobutanoate + L-Glutamate (R10991, EC 2.6.1.42). Catalysed by branched-chain amino acid aminotransferase: Hneap_2135.
  (S)-3-Methyl-2-oxopentanoic acid => (S)-2-Methylbutanoyl-CoA. (S)-3-Methyl-2-oxopentanoic acid + CoA + NAD+ <=> (S)-2-Methylbutanoyl-CoA + CO2 + NADH + H+ (R03171, EC 1.2.1.25). Catalysed by dihydrolipoyl dehydrogenase: Hneap_1554.
  Oxaloacetate <=> L-Aspartate. L-Aspartate + 2-Oxoglutarate <=> Oxaloacetate + L-Glutamate (R00355, EC 2.6.1.1). Catalysed by aspartate aminotransferase: Hneap_0353.
  alpha-Isopropylmalate => (2R,3S)-3-Isopropylmalate. (2R,3S)-3-Isopropylmalate <=> alpha-Isopropylmalate (R10170, EC 4.2.1.33). Catalysed by 3-isopropylmalate/(R)-2-methylmalate dehydratase large subunit: Hneap_1719; 3-isopropylmalate/(R)-2-methylmalate dehydratase small subunit: Hneap_1718.
  (2R,3S)-3-Isopropylmalate => 4-Methyl-2-oxopentanoate. (2R,3S)-3-Isopropylmalate + NAD+ <=> 4-Methyl-2-oxopentanoate + CO2 + NADH + H+ (R10052, EC 1.1.1.85). Catalysed by 3-isopropylmalate dehydrogenase: Hneap_1716.
  4-Methyl-2-oxopentanoate <=> L-Leucine. L-Leucine + 2-Oxoglutarate <=> 4-Methyl-2-oxopentanoate + L-Glutamate (R01090, EC 2.6.1.42). Catalysed by branched-chain amino acid aminotransferase: Hneap_2135.
  4-Methyl-2-oxopentanoate => 3-Methylbutanoyl-CoA. 4-Methyl-2-oxopentanoate + CoA + NAD+ <=> 3-Methylbutanoyl-CoA + CO2 + NADH + H+ (R01651, EC 1.2.1.25). Catalysed by dihydrolipoyl dehydrogenase: Hneap_1554.
  2-(2'-Methylthio)ethylmalic acid <=> 3-(2'-Methylthio)ethylmalic acid (R08620, EC 4.2.1.170). Catalysed by 3-isopropylmalate/(R)-2-methylmalate dehydratase large subunit: Hneap_1719.
  Links 2-Oxo-5-methylthiopentanoic acid and Homomethionine. 2-Oxo-5-methylthiopentanoic acid + L-Amino acid <=> Homomethionine + 2-Oxo acid (R08622, EC 2.6.1.-). Catalysed by branched-chain amino acid aminotransferase: Hneap_2135.
  2-(3'-Methylthio)propylmalic acid <=> 3-(3'-Methylthio)propylmalic acid (R08624, EC 4.2.1.170). Catalysed by 3-isopropylmalate/(R)-2-methylmalate dehydratase large subunit: Hneap_1719.
  Links 2-Oxo-6-methylthiohexanoic acid and Dihomomethionine. 2-Oxo-6-methylthiohexanoic acid + L-Amino acid <=> Dihomomethionine + 2-Oxo acid (R08626, EC 2.6.1.-). Catalysed by branched-chain amino acid aminotransferase: Hneap_2135.
  2-(4'-Methylthio)butylmalic acid <=> 3-(4'-Methylthio)butylmalic acid (R08628, EC 4.2.1.170). Catalysed by 3-isopropylmalate/(R)-2-methylmalate dehydratase large subunit: Hneap_1719.
  2-(5'-Methylthio)pentylmalic acid <=> 3-(5'-Methylthio)pentylmalic acid (R08634, EC 4.2.1.170). Catalysed by 3-isopropylmalate/(R)-2-methylmalate dehydratase large subunit: Hneap_1719.
  2-(6'-Methylthio)hexylmalic acid <=> 3-(6'-Methylthio)hexylmalic acid (R08641, EC 4.2.1.170). Catalysed by 3-isopropylmalate/(R)-2-methylmalate dehydratase large subunit: Hneap_1719.
  2-(7'-Methylthio)heptylmalic acid <=> 3-(7'-Methylthio)heptylmalic acid (R08645, EC 4.2.1.170). Catalysed by 3-isopropylmalate/(R)-2-methylmalate dehydratase large subunit: Hneap_1719.

[Modules complete in this genome]
  Valine/isoleucine biosynthesis, pyruvate => valine / 2-oxobutanoate => isoleucine (M00019)
  Ornithine biosynthesis, glutamate => ornithine (M00028)
  Ectoine biosynthesis, aspartate => ectoine (M00033)
  Citrate cycle, first carbon oxidation, oxaloacetate => 2-oxoglutarate (M00010)
  Leucine biosynthesis, 2-oxoisovalerate => 2-oxoisocaproate (M00432)
  Pyruvate oxidation, pyruvate => acetyl-CoA (M00307)
